oleate biosynthesis II (animals and fungi) in an organism or community that the file does not name
Subsystem of L_lactis_3A (DriesClose/Validation-PaRMMoSaHN), a genome-scale metabolic model of an organism or community that the file does not name. It holds 14 reactions.

1. Palmitoyl-CoA hydrolase (rxn00943_c0), EC 3.1.2.2
   H2O + Palmitoyl-CoA → H+ + CoA + Palmitate  (cytosol)
   KEGG R01274; MetaNetX MNXR99131

2. decanoyl-CoA hydrolase (rxn08439_c0), EC 3.1.2.2
   H2O + Decanoyl-CoA → H+ + CoA + Decanoate  (cytosol)
   MetaNetX MNXR122908

3. lauroyl-CoA hydrolase (rxn08440_c0), EC 3.1.2.2
   H2O + Lauroyl-CoA → H+ + CoA + ddca  (cytosol)
   MetaNetX MNXR122907

4. myristoyl-CoA hydrolase (rxn08441_c0), EC 3.1.2.2
   H2O + Myristoyl-CoA → H+ + CoA + Myristic acid  (cytosol)
   MetaNetX MNXR122906

5. Stearoyl-CoA hydrolase (rxn08444_c0), EC 3.1.2.2
   H2O + strcoa → H+ + CoA + ocdca  (cytosol)
   KEGG R08174; MetaNetX MNXR99133

6. Icosanoyl-CoA hydrolase (rxn11710_c0), EC 3.1.2.2
   H2O + Icosanoyl-CoA → 2 H+ + CoA + Arachidic acid  (cytosol)
   KEGG R08175; MetaNetX MNXR111749

7. Oleoyl-CoA hydrolase (rxn11711_c0), EC 3.1.2.2
   H2O + Oleoyl-CoA → H+ + CoA + Oleate  (cytosol)
   KEGG R08176; MetaNetX MNXR111750

8. Linoleoyl-CoA hydrolase (rxn11712_c0), EC 3.1.2.2
   H2O + Linoleoyl-CoA → 2 H+ + CoA + Linoleate  (cytosol)
   KEGG R08177; MetaNetX MNXR99136

9. rxn11713 (rxn11713_c0), EC 3.1.2.2
   H2O + alpha-Linolenoyl-CoA → 2 H+ + CoA + Linolenate  (cytosol)
   KEGG R08178; MetaNetX MNXR99138

10. rxn11714 (rxn11714_c0), EC 3.1.2.2
   H2O + (5Z,8Z,11Z,14Z,17Z)-Icosapentaenoyl-CoA → 2 H+ + CoA + Eicosapentaenoic acid  (cytosol)
   KEGG R08179; MetaNetX MNXR111751

11. rxn11715 (rxn11715_c0), EC 3.1.2.2
   H2O + (4Z,7Z,10Z,13Z,16Z,19Z)-Docosahexaenoyl-CoA → 2 H+ + CoA + Docosahexaenoic acid  (cytosol)
   KEGG R08180; MetaNetX MNXR111752

12. rxn11716 (rxn11716_c0), EC 3.1.2.2
   H2O + gamma-Linolenoyl-CoA → 2 H+ + CoA + Gamolenic acid  (cytosol)
   KEGG R08181; MetaNetX MNXR111753

13. rxn11717 (rxn11717_c0), EC 3.1.2.2
   H2O + 8,11,14-Icosatrienoyl-CoA → 2 H+ + CoA + 8,11,14-Icosatrienoate  (cytosol)
   KEGG R08182; MetaNetX MNXR111754

14. rxn11718 (rxn11718_c0), EC 3.1.2.2
   H2O + Arachidonyl-CoA → 2 H+ + CoA + Arachidonate  (cytosol)
   KEGG R08183; MetaNetX MNXR111755